Path2Models BMID000000140539: Glucosinolate biosynthesis
Organism: Weissella koreensis (strain KACC 15510)
1 reaction.
The model assigns no subsystems; reactions are grouped by the KEGG pathway of their KEGG reaction, so a group may be only a fragment of its pathway. Arrows are two-way because the pipeline did not curate directions.

1. L-Valine:2-oxoglutarate aminotransferase (MNXR32586_i), EC 2.6.1.42, 2.6.1.6
   3-methyl-2-oxobutanoate + L-glutamate <-> L-valine zwitterion + 2-oxoglutarate  (intracellular)
   KEGG R01214